Phosphatidylethanolamine Biosynthesis PE(18:3(6Z,9Z,12Z)/22:2(13Z,16Z)) (SMP0015338, PW016210)

Organism: Homo sapiens
Category: Metabolite Pathway / Metabolic

Description:
Phosphatidylethanolamines (PE) are a class of phospholipids that incorporate a phosphoric acid headgroup into a diacylglycerol backbone. They are the second most abundant phospholipid in eukaryotic cell membranes, and contrary to phosphatidylcholine, it is concentrated with phosphatidylserine in the cell membrane's inner leaflet. In Homo sapiens, there exist two phosphatidylethanolamine biosynthesis pathways. In the visualization, all enzymes that are dark green in colour are membrane-localized. The first pathway synthesizes phosphatidylethanolamine from ethanolamine via the Kennedy pathway. First, the cytosol-localized enzyme choline/ethanolamine kinase catalyzes the conversion of choline into phosphocholine. Second, choline-phosphate cytidylyltransferase, localized to the endoplasmic reticulum membrane, catalyzes the conversion of phosphocholine to CDP-choline. Last, choline/ethanolaminephosphotransferase catalyzes phosphatidylcholine biosynthesis from CDP-choline. It requires either magnesium or manganese ions as cofactors. Phosphatidylethanolamine is also synthesized from phosphatidylserine at the mitochondrial inner membrane by phosphatidylserine decarboxylase. Phosphatidylserine, itself, is synthesized using a base-exchange reaction with phosphatidylcholine. This reaction is catalyzed by phosphatidylserine synthase which is located in the endoplasmic reticulum membrane.

Proteins:
Phosphatidylserine synthase 1 (PTDSS1, P48651); Phosphatidylserine decarboxylase proenzyme (PISD, Q9UG56); Ethanolamine-phosphate cytidylyltransferase (PCYT2, Q99447); Choline/ethanolaminephosphotransferase 1 (CEPT1, Q9Y6K0); Choline kinase alpha (CHKA, P35790)

Metabolites:
Adenosine diphosphate; Adenosine triphosphate; CDP-Ethanolamine; Carbon dioxide; Choline; Cytidine monophosphate; Cytidine triphosphate; DG(18:3(6Z,9Z,12Z)/22:2(13Z,16Z)/0:0); Ethanolamine; Hydrogen Ion; L-Serine; O-Phosphoethanolamine; PC(18:3(6Z,9Z,12Z)/22:2(13Z,16Z)); PE(18:3(6Z,9Z,12Z)/22:2(13Z,16Z)); PS(18:3(6Z,9Z,12Z)/22:2(13Z,16Z)); Pyrophosphate

Steps:
1. PC(18:3(6Z,9Z,12Z)/22:2(13Z,16Z)) + L-Serine => Choline + PS(18:3(6Z,9Z,12Z)/22:2(13Z,16Z)); enzyme: Phosphatidylserine synthase 1 (PTDSS1); EC 2.7.8.-
2. PS(18:3(6Z,9Z,12Z)/22:2(13Z,16Z)) => PE(18:3(6Z,9Z,12Z)/22:2(13Z,16Z)) + Carbon dioxide; enzyme: Phosphatidylserine decarboxylase proenzyme (PISD)
3. Ethanolamine + Adenosine triphosphate => Adenosine diphosphate + Hydrogen Ion + O-Phosphoethanolamine; enzyme: Choline kinase alpha (CHKA); EC 2.7.1.82
4. Cytidine triphosphate + O-Phosphoethanolamine => CDP-Ethanolamine + Pyrophosphate; enzyme: Ethanolamine-phosphate cytidylyltransferase (PCYT2); EC 2.7.7.14
5. CDP-Ethanolamine + DG(18:3(6Z,9Z,12Z)/22:2(13Z,16Z)/0:0) => Cytidine monophosphate + PE(18:3(6Z,9Z,12Z)/22:2(13Z,16Z)); enzyme: Choline/ethanolaminephosphotransferase 1 (CEPT1)

Linked pathways:
Phosphatidylcholine Biosynthesis via PC(18:3(6Z,9Z,12Z)/22:2(13Z,16Z))

References:
PMID 22791820, PMID 10893425, PMID 19915674, PMID 1618328, PMID 16554811, PMID 15489334, PMID 9083101, PMID 14702039